Pathway: Polyketide sugar unit biosynthesis - Acetobacter pasteurianus IFO 3283-26
KEGG pathway apx00523
Organism: Acetobacter pasteurianus IFO 3283-26 (Prokaryotes > Bacteria > Alphaproteobacteria > Acetobacter)
The steps and any description are KEGG's general ones. This genome's genes are matched to them by orthology.
Class: Metabolism > Metabolism of terpenoids and polyketides

[dTDP-L-Rha biosynthesis, Glc-1P => dTDP-L-Rha (module M00793, complete in this genome)]
Step 1: D-Glucose 1-phosphate => dTDP-glucose. dTTP + D-Glucose 1-phosphate <=> Diphosphate + dTDP-glucose (R02328, EC 2.7.7.24). Catalysed by glucose-1-phosphate thymidylyltransferase: APA26_18070, APA26_25910.
Step 2: dTDP-glucose => dTDP-4-oxo-6-deoxy-D-glucose. dTDP-glucose <=> dTDP-4-oxo-6-deoxy-D-glucose + H2O (R06513, EC 4.2.1.46). Catalysed by dTDP-glucose 4,6-dehydratase: APA26_18080, APA26_25900.
Step 3: dTDP-4-oxo-6-deoxy-D-glucose <=> dTDP-4-dehydro-beta-L-rhamnose (R06514, EC 5.1.3.13). Catalysed by dTDP-4-dehydrorhamnose 3,5-epimerase: APA26_25920.
Step 4: dTDP-4-dehydro-beta-L-rhamnose => dTDP-L-rhamnose. dTDP-L-rhamnose + NADP+ <=> dTDP-4-dehydro-beta-L-rhamnose + NADPH + H+ (R02777, EC 1.1.1.133). Catalysed by dTDP-4-dehydrorhamnose reductase: APA26_25930.

[Compounds on the reference map, across all species]
D-Glucose 1-phosphate; dTDP-4-dehydro-beta-L-rhamnose; dTDP-glucose; dTDP-6-deoxy-beta-L-talose; dTDP-L-rhamnose; dTDP-4-amino-4,6-dideoxy-D-glucose; dTDP-D-glucuronate; dTDP-3,4-dioxo-2,6-dideoxy-D-glucose; dTDP-D-fucose; dTDP-4-dimethylamino-4,6-dideoxy-5-C-methyl-D-allose; dTDP-4-oxo-5-C-methyl-L-rhamnose; dTDP-4-amino-4,6-dideoxy-5-C-methyl-D-allose; dTDP-4-oxo-6-deoxy-D-glucose; dTDP-3-oxo-6-deoxy-D-glucose; dTDP-3-oxo-4,6-dideoxy-D-glucose; dTDP-3-amino-3,4,6-trideoxy-D-glucose; dTDP-D-desosamine; dTDP-6-deoxy-D-allose; dTDP-3-methyl-4-oxo-2,6-dideoxy-L-allose; dTDP-L-mycarose; Maltol; dTDP-L-megosamine; dTDP-L-olivose; dTDP-L-oleandrose; dTDP-4-oxo-2,6-dideoxy-D-glucose; dTDP-3-amino-3,6-dideoxy-D-glucose; dTDP-4-oxo-6-deoxy-D-allose; dTDP-4-oxo-2,6-dideoxy-L-mannose; dTDP-4-oxo-2,6-dideoxy-D-allose; dTDP-D-mycaminose; dTDP-3-amino-2,3,6-trideoxy-4-keto-D-glucose; dTDP-5-dimethyl-L-lyxose; dTDP-3-oxo-2,6-dideoxy-D-glucose; dTDP-2,6-dideoxy-D-kanosamine; dTDP-D-angolosamine; dTDP-4-oxo-2,3,6-trideoxy-D-glucose; dTDP-4-amino-2,3,4,6-tetradeoxy-D-glucose; dTDP-D-forosamine; dTDP-3-methyl-4-oxo-2,6-dideoxy-D-glucose; dTDP-3-amino-3,6-dideoxy-alpha-D-galactopyranose; dTDP-3-dimethylamino-3,6-dideoxy-alpha-D-galactopyranose; dTDP-3-dehydro-6-deoxy-alpha-D-galactopyranose; dTDP-3-acetamido-3,6-dideoxy-alpha-D-galactopyranose; dTDP-alpha-D-fucofuranose; dTDP-3-O-methyl-4-oxo-2,6-dideoxy-L-mannose; dTDP-3-N,N-dimethylamino-2,3,6-trideoxy-4-keto-D-glucose; dTDP-3-N,N-dimethylamino-4-oxo-2,3,6-trideoxy-L-allose; dTDP-4-hydroxyamino-4,6-dideoxy-alpha-D-glucose; dTDP-4-deoxy-4-thio-alpha-D-digitoxose; dTDP-3-O-methyl-beta-L-rhamnose; dTDP-4-oxo-alpha-D-xylose; dTDP-4-oxo-2-deoxy-alpha-D-pentos-2-ene; dTDP-4-oxo-2-deoxy-beta-L-xylose; dTDP-4-amino-2,4-dideoxy-beta-L-xylose; dTDP-4-methylamino-2,4-dideoxy-beta-L-xylose; dTDP-4-ethylamino-3-O-methyl-2,4-dideoxy-L-threo-pentopyranose; dTDP-3-methyl-4-oxo-alpha-D-ribopyranose; dTDP-madurosamine

[Modules complete in this genome]
- dTDP-L-Rha biosynthesis, Glc-1P => dTDP-L-Rha (M00793)

[Related pathways]
- Novobiocin biosynthesis; Amino sugar and nucleotide sugar metabolism; Streptomycin biosynthesis
